Alternate Carbon Metabolism in Brevibacillus borstelensis AK1
Subsystem of EMBL GEMs Brevibacillus borstelensis AK1, a genome-scale metabolic model of Brevibacillus borstelensis AK1. It holds 68 reactions and 71 genes.
The model file names no subsystems; reactions are grouped by the subsystem or pathway that their identifiers have in BiGG, VMH, KEGG or MetaCyc, so a group may be only a fragment of its pathway.

- H+ + NADH + 2-Dehydro-D-gluconate => D-Gluconate + NAD+ in the cytosol. 2-dehydro-D-gluconate reductase (NADH), encoded by WP_003386438.1 or WP_003389722.1.
- 5-Dehydro-D-gluconate + H+ + NADPH <=> D-Gluconate + NADP+ in the cytosol. 5-dehydro-D-gluconate reductase (EC 1.1.1.69), encoded by WP_003385691.1.
- ATP + D-Gluconate => 6-Phospho-D-gluconate + ADP + H+ in the cytosol. Gluconokinase (EC 2.7.1.12), encoded by WP_003390097.1.
- H+ + NADPH + 2-Dehydro-D-gluconate => D-Gluconate + NADP+ in the cytosol. 2-dehydro-D-gluconate reductase (NADPH) (EC 1.1.1.215), encoded by WP_003386438.1 or WP_003389722.1.
- H2O + 2-Hydroxyhepta-2-4-dienedioate => 2,4-Dihydroxyhept-2-enedioate in the cytosol. 2hh24dd hydratase, encoded by ACPT9H_RS04650 or ACPT9H_RS04635.
- 2,4-Dihydroxyhept-2-enedioate => Pyruvate + Succinic semialdehyde in the cytosol. 2,4-dihydroxyhept-2-ene-1,7-dioic acid aldolase (EC 4.1.2.52), no gene assigned.
- 3-hydroxycinnamic acid + H+ + NADH + O2 => 2,3-dihydroxicinnamic acid + H2O + NAD+ in the cytosol. 3-hydroxycinnamate hydroxylase (EC 1.14.13.127), no gene assigned.
- 2,3-dihydroxicinnamic acid + O2 => H+ + 2-hydroxy-6-ketononatrienedioate in the cytosol. 2,3-dihydroxycinnamate 1,2-dioxygenase (EC 1.13.11.16), no gene assigned.
- H2O + 2-hydroxy-6-ketononatrienedioate => Fumarate + H+ + 2-Oxopent-4-enoate in the cytosol. 2-hydroxy-6-ketononotrienedioate hydrolase (EC 3.7.1.14), encoded by ACPT9H_RS09290 or ACPT9H_RS00655.
- H2O + 2-Oxopent-4-enoate => 4-Hydroxy-2-oxopentanoate in the cytosol. 2-oxopent-4-enoate hydratase (EC 4.2.1.80), encoded by ACPT9H_RS04650 or ACPT9H_RS04635.
- 4-Hydroxy-2-oxopentanoate => Acetaldehyde + Pyruvate in the cytosol. 4-hydroxy-2-oxopentanoate aldolase (EC 4.1.3.39), encoded by WP_003389314.1.
- Acetaldehyde + H2O + NAD+ => Acetate + 2 H+ + NADH in the cytosol. Aldehyde dehydrogenase (acetaldehyde, NAD) (EC 1.2.1.5), encoded by ACPT9H_RS12550 or ACPT9H_RS04630 or adh or ACPT9H_RS21940.
- Acetaldehyde + H2O + NADP+ => Acetate + 2 H+ + NADPH in the cytosol. Aldehyde dehydrogenase (acetaldehyde, NADP) (EC 1.2.1.5), encoded by adh.
- N-acetylmuramate 6-phosphate + H2O => N-Acetyl-D-glucosamine 6-phosphate + D-Lactate in the cytosol. N-acetylmuramate 6-phosphate hydrolase (EC 4.2.1.126), encoded by murQ or murQ.
- N-Acetyl-D-glucosamine 6-phosphate + H2O => Acetate + D-Glucosamine 6-phosphate in the cytosol. N-acetylglucosamine-6-phosphate deacetylase (EC 3.5.1.25), encoded by WP_003388945.1.
- D-Glucosamine 6-phosphate + H2O => D-Fructose 6-phosphate + Ammonium in the cytosol. Glucosamine-6-phosphate deaminase (EC 3.5.99.6), encoded by nagB.
- D-Mannose 6-phosphate <=> D-Fructose 6-phosphate in the cytosol. Mannose-6-phosphate isomerase (EC 5.3.1.8), encoded by WP_003386205.1 or WP_081607719.1.
- N-Acetyl-D-mannosamine 6-phosphate <=> N-Acetyl-D-glucosamine 6-phosphate in the cytosol. N-acetylmannosamine 6-phosphate epimerase (EC 5.1.3.9), no gene assigned.
- Adenosine + H2O => Adenine + D-Ribose in the cytosol. Adenosine hydrolase (EC 3.2.2.8), encoded by ACPT9H_RS20740.
- ATP + D-Ribose => ADP + H+ + Alpha-D-Ribose 5-phosphate in the cytosol. Ribokinase (EC 2.7.1.15), encoded by rbsK or WP_003388956.1 or rbsK or ACPT9H_RS02960.
- Alpha-D-Ribose 1-phosphate <=> Alpha-D-Ribose 5-phosphate in the cytosol. Phosphopentomutase (EC 5.4.2, 5.4.2.2, 5.4.2.7), encoded by WP_003386203.1 or deoB.
- Methanol + NAD+ <=> Formaldehyde + H+ + NADH in the cytosol. Alcohol dehydrogenase (methanol) (EC 1.1.1.244), encoded by WP_003391712.1.
- D-Glyceraldehyde + H+ + NADH <=> Glycerol + NAD+ in the cytosol. Alcohol dehydrogenase (glycerol) (EC 1.1.1.72), encoded by WP_003386828.1.
- ATP + Glycerol => ADP + Glycerol 3-phosphate + H+ in the cytosol. Glycerol kinase (EC 2.7.1.30), encoded by WP_003386173.1.
- NAD+ + Butanol <=> Butanal + H+ + NADH in the cytosol. Alcohol dehydrogenase (butanol) (EC 1.1.1, 1.1.1.-), encoded by WP_003386828.1 or WP_003391712.1.
- Butanal + H2O + NAD+ => Butyrate (n-C4:0) + 2 H+ + NADH in the cytosol. Aldehyde dehydrogenase (butanal, NAD), encoded by ACPT9H_RS04630.
- H2O + NADP+ + Propanal => 2 H+ + NADPH + Propionate (n-C3:0) in the cytosol. Aldehyde dehydrogenase (propanal, NADP), encoded by adh.
- Allantoate + 2 H+ + 2 H2O => CO2 + 2 Ammonium + (-)-Ureidoglycolate in the cytosol. Allantoate amidohydrolase (EC 3.5.3.9), encoded by WP_003388054.1.
- N-Acetyl-D-mannosamine + ATP => N-Acetyl-D-mannosamine 6-phosphate + ADP + H+ in the cytosol. N-acetyl-D-mannosamine kinase (EC 2.7.1.60), encoded by WP_003388250.1.
- D Arabinose <=> D-Ribulose in the cytosol. L-fucose isomerase (EC 5.3.1.3), encoded by mutS.
- L-Arginine + H2O => L-Citrulline + Ammonium in the cytosol. Arginine deiminase (EC 3.5.3.6), encoded by WP_003392315.1.
- H2O + Cyclic diguanosine monophosphate => H+ + 5-Phosphoguanylyl(3->5)guanosine in the cytosol. 3,5-cyclic-nucleotide phosphodiesterase, encoded by WP_003385625.1 or ACPT9H_RS16160 or WP_003387402.1 or WP_003387428.1 or WP_003387522.1 or ACPT9H_RS24475 or ACPT9H_RS25220 or WP_003388755.1 or WP_003388942.1 or WP_003391525.1 or WP_003392193.1 or ACPT9H_RS10570.
- Cytidine + H2O => Cytosine + D-Ribose in the cytosol. Cytidine hydrolase (EC 3.2.2.8), encoded by ACPT9H_RS07985 or WP_003387864.1 or ACPT9H_RS20740 or WP_035989578.1.
- 2-Dehydro-3-deoxy-D-gluconate + ATP => 2-Dehydro-3-deoxy-D-gluconate 6-phosphate + ADP + H+ in the cytosol. 2-dehydro-3-deoxygluconokinase (EC 2.7.1.45), encoded by WP_003392130.1.
- ATP + Deoxyribose => 2-Deoxy-D-ribose 5-phosphate + ADP + H+ in the cytosol. Deoxyribokinase (EC 2.7.1.15), encoded by WP_003388956.1 or ACPT9H_RS02960.
- 2-Deoxy-D-ribose 5-phosphate => Acetaldehyde + Glyceraldehyde 3-phosphate in the cytosol. Deoxyribose-phosphate aldolase (EC 4.1.2.4), encoded by deoC or deoC.
- D-Tagatose 1,6-biphosphate <=> Dihydroxyacetone phosphate + Glyceraldehyde 3-phosphate in the cytosol. Tagatose-bisphosphate aldolase (EC 4.1.2.40), no gene assigned.
- Dihydroxyacetone phosphate + H2O => Dihydroxyacetone + Phosphate in the cytosol. Alkaline phosphatase (EC 3.1.3.2), no gene assigned.
- 2-Deoxy-D-ribose 1-phosphate <=> 2-Deoxy-D-ribose 5-phosphate in the cytosol. Phosphopentomutase 2 (deoxyribose) (EC 5.4.2.7), encoded by deoB.
- H2O + Sucrose 6-phosphate => D-Fructose + D-Glucose 6-phosphate in the cytosol. Beta-fructofuranosidase (EC 3.2.1.26), encoded by WP_003388121.1.
- D-Glucose <=> D-Fructose in the cytosol. Xylose isomerase (EC 5.3.1.5), no gene assigned.
- D-Glucose 1-phosphate <=> D-Glucose 6-phosphate in the cytosol. Phosphoglucomutase (EC 5.4.2.5), encoded by WP_003386203.1 or glmM.
- Formyl-CoA + Oxalate <=> Formate + Oxalyl-CoA in the cytosol. Formyl-CoA Transferase (EC 2.8.3.16), encoded by ACPT9H_RS22020.
- ATP + D-Fructose 1-phosphate => ADP + D-Fructose 1,6-bisphosphate + H+ in the cytosol. Fructose-1-phosphate kinase (EC 2.7.1.56), encoded by pfkB.
- Galactitol 1-phosphate + NAD+ <=> H+ + NADH + D-Tagatose 6-phosphate in the cytosol. Galactitol-1-phosphate dehydrogenase (EC 1.1.1.251, 1.1.1.), no gene assigned.
- ATP + D-Tagatose 6-phosphate => ADP + H+ + D-Tagatose 1,6-biphosphate in the cytosol. Phosphofructokinase (EC 2.7.1.56), encoded by pfkA.
- H+ + Hydroxypyruvate + NADH => (R)-Glycerate + NAD+ in the cytosol. Hydroxypyruvate reductase (NADH) (EC 1.1.1.81), encoded by WP_003386438.1 or serA or WP_003389722.1.
- H+ + Hydroxypyruvate + NADPH => (R)-Glycerate + NADP+ in the cytosol. Hydroxypyruvate reductase (NADPH) (EC 1.1.1.81), encoded by WP_003386438.1 or WP_003389722.1.
- H2O + L-Lactaldehyde + NAD+ => 2 H+ + L-Lactate + NADH in the cytosol. Lactaldehyde dehydrogenase (EC 1.2.1.22), encoded by ACPT9H_RS04630 or adh.
- H+ + L-Lactaldehyde + NADH <=> (S)-Propane-1,2-diol + NAD+ in the cytosol. Lacaldehyde reductase (S-propane-1,2-diol forming) (EC 1.1.1.77), encoded by ACPT9H_RS17635 or ACPT9H_RS21940.
- D-Malate + NAD+ => CO2 + NADH + Pyruvate in the cytosol. Malate decarboxylating oxidoreductase (decarboxylating) (EC 1.1.1.83), encoded by WP_003386975.1.
- 2-Methylcitrate => Cis-2-Methylaconitate + H2O in the cytosol. 2-methylcitrate dehydratase (EC 4.2.1.79), no gene assigned.
- Cis-2-Methylaconitate + H2O <=> Methylisocitrate in the cytosol. 2-methylisocitrate dehydratase (EC 4.2.1.99), encoded by acnA.
- ATP + CoA + Phenylacetic acid => AMP + Phenylacetyl-CoA + Diphosphate in the cytosol. Phenylacetate-CoA ligase (EC 6.2.1.30), encoded by WP_003387768.1 or WP_003388540.1.
- 2-Phosphoglycolate + H2O => Glycolate + Phosphate in the cytosol. Phosphoglycolate phosphatase (EC 3.1.3.18), encoded by ACPT9H_RS05920 or WP_003392056.1.
- D-Mannose 1-phosphate <=> D-Mannose 6-phosphate in the cytosol. Phosphomannomutase (EC 5.4.2.8), encoded by WP_003386203.1 or WP_003386205.1 or WP_035989199.1.
- 2-Oxobutanoate + CoA + Ferredoxin (oxidized form 4:2) <=> CO2 + H+ + Propanoyl-CoA + Ferredoxin (reduced form 4:2) in the cytosol. Pyruvate synthase, no gene assigned.
- 4-Methyl-2-oxopentanoate + CoA + Ferredoxin (oxidized form 4:2) <=> CO2 + H+ + Isovaleryl-CoA + Ferredoxin (reduced form 4:2) in the cytosol. 4-methyl-2-oxopentaoate dehydrogenase (ferredoxin), no gene assigned.
- Propanoyl-CoA + Succinate => Propionate (n-C3:0) + Succinyl-CoA in the cytosol. Propanoyl-CoA: succinate CoA-transferase (EC 2.8.3.1), encoded by ACPT9H_RS02905.
- Succinyl-CoA => (R)-Methylmalonyl-CoA in the cytosol. Methylmalonyl-CoA mutase (EC 5.4.99.2), encoded by mce and ACPT9H_RS11510.
- (R)-Methylmalonyl-CoA <=> (S)-Methylmalonyl-CoA in the cytosol. Methylmalonyl-CoA epimerase (EC 5.1.99.1), encoded by WP_003386152.1 or mce.
- H2O + Sucrose => D-Fructose + D-Glucose in the cytosol. Sucrose hydrolyzing enzyme (EC 3.2.1.48), encoded by WP_003388121.1.
- UDPglucose <=> UDPgalactose in the cytosol. UDPglucose 4-epimerase (EC 5.1.3.2), encoded by ACPT9H_RS12790 or WP_003390401.1 or WP_035990341.1.
- H2O + Uridine => D-Ribose + Uracil in the cytosol. Uridine hydrolase (EC 3.2.2.3), encoded by ACPT9H_RS07985 or WP_003387864.1 or ACPT9H_RS20740 or WP_035989578.1.
- Gamma-glutamyl-gamma-butyraldehyde + H2O + NADP+ <=> Gamma-glutamyl-gamma aminobutyric acid + 2 H+ + NADPH in the cytosol. Gamma-glutamyl-gamma aminobutyric acid dehydrogenase (EC 1.2.1.-), encoded by ACPT9H_RS04630.
- Gamma-glutamyl-gamma aminobutyric acid + H2O => 4-Aminobutanoate + L-Glutamate in the cytosol. Gamma-glutamyl-gamma-aminobutyric acid hydrolase (EC 3.5.1.94), encoded by ACPT9H_RS09730.
- ATP + L-Glutamate + Putrescine => ADP + Gamma-glutamyl-putrescine + H+ + Phosphate in the cytosol. Gamma glutamyl putrescine synthase (EC 6.3.1.11), no gene assigned.
- Gamma-glutamyl-putrescine + H2O + O2 => Gamma-glutamyl-gamma-butyraldehyde + Hydrogen peroxide + Ammonium in the cytosol. Gamma glutamyl putrescine oxidase, encoded by WP_003390033.1.